pairedModel_Abiotrophia_defectiva_ATCC_49176_Acidaminococcus_fermentans_DSM_20731 (dwelkie/iJB785-Matlab-2016-PNAS): Butanoate metabolism
Organism: Abiotrophia defectiva ATCC 49176
18 reactions and 10 genes.

1. R R butanediol dehydrogenase
   Abiotrophia_defectiva_ATCC_49176_nad + Abiotrophia_defectiva_ATCC_49176_btd_RR <=> Abiotrophia_defectiva_ATCC_49176_h + Abiotrophia_defectiva_ATCC_49176_nadh + Abiotrophia_defectiva_ATCC_49176_actn_R  (cytosol)
   Genes: 592010.4.peg.2475

2. (S,S)-Butane-2,3-diol:NAD+ oxidoreductase
   Abiotrophia_defectiva_ATCC_49176_nad + Abiotrophia_defectiva_ATCC_49176_btd_SS <=> Abiotrophia_defectiva_ATCC_49176_h + Abiotrophia_defectiva_ATCC_49176_nadh + Abiotrophia_defectiva_ATCC_49176_actn_S  (cytosol)
   Genes: 592010.4.peg.2475

3. acetoacetyl-CoA reductase reversible
   Abiotrophia_defectiva_ATCC_49176_h + Abiotrophia_defectiva_ATCC_49176_nadph + Abiotrophia_defectiva_ATCC_49176_aacoa => Abiotrophia_defectiva_ATCC_49176_nadp + Abiotrophia_defectiva_ATCC_49176_3hbcoa  (cytosol)
   Genes: 592010.4.peg.1370

4. malate decarboxylating oxidoreductase (decarboxylating)
   Abiotrophia_defectiva_ATCC_49176_nad + Abiotrophia_defectiva_ATCC_49176_mal_D => Abiotrophia_defectiva_ATCC_49176_co2 + Abiotrophia_defectiva_ATCC_49176_nadh + Abiotrophia_defectiva_ATCC_49176_pyr  (cytosol)
   Genes: 592010.4.peg.941 and 592010.4.peg.941

5. acetyl-CoA: 4-hydroxybutanoate CoA transferase
   Acidaminococcus_fermentans_DSM_20731_accoa + Acidaminococcus_fermentans_DSM_20731_4hdxbutn <=> Acidaminococcus_fermentans_DSM_20731_ac + Acidaminococcus_fermentans_DSM_20731_4hbutcoa  (cytosol)
   Genes: g.2555.peg.903

6. Butyryl-CoA:acetate CoA-transferase
   Acidaminococcus_fermentans_DSM_20731_btcoa + Acidaminococcus_fermentans_DSM_20731_ac => Acidaminococcus_fermentans_DSM_20731_accoa + Acidaminococcus_fermentans_DSM_20731_but  (cytosol)

7. (E)-Glutaconate CoA-transferase (2-hydroxyglutarate)
   Acidaminococcus_fermentans_DSM_20731_h + Acidaminococcus_fermentans_DSM_20731_accoa + Acidaminococcus_fermentans_DSM_20731_2hydog <=> Acidaminococcus_fermentans_DSM_20731_ac + Acidaminococcus_fermentans_DSM_20731_2hydogcoa  (cytosol)

8. 2-hydroxyglutaryl-CoA dehydratase
   Acidaminococcus_fermentans_DSM_20731_2hydogcoa => Acidaminococcus_fermentans_DSM_20731_h2o + Acidaminococcus_fermentans_DSM_20731_glutaccoa  (cytosol)

9. Glutaconyl-CoA decarboxylase
   Acidaminococcus_fermentans_DSM_20731_na1 [cytosol] + Acidaminococcus_fermentans_DSM_20731_glutaccoa [cytosol] => Acidaminococcus_fermentans_DSM_20731_co2 [cytosol] + Acidaminococcus_fermentans_DSM_20731_na1 [extracellular space] + Acidaminococcus_fermentans_DSM_20731_b2coa [cytosol]

10. Conversion of crotonoyl-CoA to butyryl-CoA by Bcd-Etf complex
   2 Acidaminococcus_fermentans_DSM_20731_h + 2 Acidaminococcus_fermentans_DSM_20731_nadh + Acidaminococcus_fermentans_DSM_20731_b2coa + Acidaminococcus_fermentans_DSM_20731_fdxox <=> 2 Acidaminococcus_fermentans_DSM_20731_nad + Acidaminococcus_fermentans_DSM_20731_btcoa + Acidaminococcus_fermentans_DSM_20731_fdxrd  (cytosol)

11. Ferredoxin:NAD oxidoreductase, generating a proton motive force
   Acidaminococcus_fermentans_DSM_20731_nad [cytosol] + Acidaminococcus_fermentans_DSM_20731_fdxrd [cytosol] <=> Acidaminococcus_fermentans_DSM_20731_nadh [cytosol] + Acidaminococcus_fermentans_DSM_20731_h [extracellular space] + Acidaminococcus_fermentans_DSM_20731_fdxox [cytosol]

12. succinate-semialdehyde dehydrogenase (NAD), reversible
   Acidaminococcus_fermentans_DSM_20731_h2o + Acidaminococcus_fermentans_DSM_20731_nad + Acidaminococcus_fermentans_DSM_20731_sucsal <=> 2 Acidaminococcus_fermentans_DSM_20731_h + Acidaminococcus_fermentans_DSM_20731_nadh + Acidaminococcus_fermentans_DSM_20731_succ  (cytosol)
   Genes: g.2555.peg.831

13. succinate-semialdehyde dehydrogenase (NADP), reversible
   Acidaminococcus_fermentans_DSM_20731_h2o + Acidaminococcus_fermentans_DSM_20731_nadp + Acidaminococcus_fermentans_DSM_20731_sucsal <=> 2 Acidaminococcus_fermentans_DSM_20731_h + Acidaminococcus_fermentans_DSM_20731_nadph + Acidaminococcus_fermentans_DSM_20731_succ  (cytosol)
   Genes: g.2555.peg.831

14. 2-hydroxyglutarate dehydrogenase
   Acidaminococcus_fermentans_DSM_20731_h + Acidaminococcus_fermentans_DSM_20731_akg + Acidaminococcus_fermentans_DSM_20731_nadh <=> Acidaminococcus_fermentans_DSM_20731_nad + Acidaminococcus_fermentans_DSM_20731_2hydog  (cytosol)

15. Glutaryl-CoA dehydrogenase
   Acidaminococcus_fermentans_DSM_20731_h + Acidaminococcus_fermentans_DSM_20731_fad + Acidaminococcus_fermentans_DSM_20731_glutcoa => Acidaminococcus_fermentans_DSM_20731_fadh2 + Acidaminococcus_fermentans_DSM_20731_glutaccoa  (cytosol)

16. acetoacetyl-CoA reductase reversible
   Acidaminococcus_fermentans_DSM_20731_h + Acidaminococcus_fermentans_DSM_20731_nadph + Acidaminococcus_fermentans_DSM_20731_aacoa => Acidaminococcus_fermentans_DSM_20731_nadp + Acidaminococcus_fermentans_DSM_20731_3hbcoa  (cytosol)
   Genes: (g.2555.peg.1496 or g.2555.peg.655) or (g.2555.peg.1496 or g.2555.peg.655)

17. acyl-CoA dehydrogenase (butanoyl-CoA)
   Acidaminococcus_fermentans_DSM_20731_h + Acidaminococcus_fermentans_DSM_20731_nadh + Acidaminococcus_fermentans_DSM_20731_b2coa => Acidaminococcus_fermentans_DSM_20731_nad + Acidaminococcus_fermentans_DSM_20731_btcoa  (cytosol)
   Genes: g.2555.peg.190 or g.2555.peg.557 or g.2555.peg.370

18. (E)-Glutaconate CoA-transferase (glutarate)
   Acidaminococcus_fermentans_DSM_20731_accoa + Acidaminococcus_fermentans_DSM_20731_glutar <=> Acidaminococcus_fermentans_DSM_20731_ac + Acidaminococcus_fermentans_DSM_20731_glutcoa  (cytosol)

Genes: 592010.4.peg.2475, 592010.4.peg.941, 592010.4.peg.1370, g.2555.peg.903, g.2555.peg.831, g.2555.peg.1496, g.2555.peg.655, g.2555.peg.190, g.2555.peg.557, g.2555.peg.370